Automatically generated model for Zebrafish-Skin-wt - Zebrafish-Skin-wt (SimonLammmm/ad-pd-retinoid): Butanoate metabolism
Organism: an organism or community that the file does not name
4 reactions.
The model file names no subsystems; reactions are grouped by the subsystem or pathway that their identifiers have in BiGG, VMH, KEGG or MetaCyc, so a group may be only a fragment of its pathway.

1. Butanoyl-CoA:oxygen 2-oxidoreductase [mitochondria] (ACOAD1fm), EC 1.3.99.3, 1.3.8.1
   FAD + Butanoyl-CoA → Crotonoyl-CoA + FADH2  (mitochondrial matrix)

2. (R)-3-Hydroxybutanoate:NAD+ oxidoreductase [cytosol] (BDH), EC 1.1.1.30
   NAD+ + (R)-3-Hydroxybutanoate ⇌ NADH + H+ + Acetoacetate  (cytoplasm)

3. (R)-3-Hydroxybutanoate:NAD+ oxidoreductase [mitochondrial inner membrane] (BDHm), EC 1.1.1.30
   NAD+ + (R)-3-Hydroxybutanoate ⇌ NADH + H+ + Acetoacetate  (mitochondrial matrix)

4. [Golgi membrane] (BTS_nadph), EC 1.1.1, 1.1.1.-, 1.1.1.1
   NADPH + H+ + Butanal ⇌ NADP+ + 1-Butanol  (cytoplasm)